A KEGG organism pathway
Organism: Sphingopyxis alaskensis (Prokaryotes > Bacteria > Alphaproteobacteria > Sphingopyxis) (part 4 of 7)
Genes are placed on KEGG's reference pathway by orthology. The organism may not use every step.

[Reaction sequence 58 (genes listed for only part of it)]
Step 6: 2-C-Methyl-D-erythritol 2,4-cyclodiphosphate <=> 1-Hydroxy-2-methyl-2-butenyl 4-diphosphate. 2-C-Methyl-D-erythritol 2,4-cyclodiphosphate + 2 Reduced ferredoxin <=> 1-Hydroxy-2-methyl-2-butenyl 4-diphosphate + H2O + 2 Oxidized ferredoxin (R08689, EC 1.17.7.1). Catalysed by (E)-4-hydroxy-3-methylbut-2-enyl-diphosphate synthase: Sala_1848. Alternatively: 1-Hydroxy-2-methyl-2-butenyl 4-diphosphate + H2O + Oxidized flavodoxin <=> 2-C-Methyl-D-erythritol 2,4-cyclodiphosphate + Reduced flavodoxin (R10859, EC 1.17.7.3). Catalysed by (E)-4-hydroxy-3-methylbut-2-enyl-diphosphate synthase: Sala_1848.
Step 7: 1-Hydroxy-2-methyl-2-butenyl 4-diphosphate <=> Isopentenyl diphosphate. 1-Hydroxy-2-methyl-2-butenyl 4-diphosphate + 2 Reduced ferredoxin + 2 H+ <=> Isopentenyl diphosphate + 2 Oxidized ferredoxin + H2O (R05884, EC 1.17.7.4). Catalysed by 4-hydroxy-3-methylbut-2-en-1-yl diphosphate reductase: Sala_1136.
Step 8: Isopentenyl diphosphate <=> Dimethylallyl diphosphate. Reaction R01123. No gene is listed for this step.

[Reaction sequence 59 (genes listed for only part of it)]
Step 1: Malonyl-[acyl-carrier protein] <=> Malonyl-[acp] methyl ester. Reaction R09543. No gene is listed for this step.
Step 2: Malonyl-[acp] methyl ester <=> 3-Ketoglutaryl-[acp] methyl ester. Malonyl-[acp] methyl ester + Malonyl-[acyl-carrier protein] <=> 3-Ketoglutaryl-[acp] methyl ester + CO2 + Acyl-carrier protein (R10115, EC 2.3.1.179). Catalysed by 3-oxoacyl-[acyl-carrier-protein] synthase II: Sala_0281.
Step 3: 3-Ketoglutaryl-[acp] methyl ester <=> 3-Hydroxyglutaryl-[acp] methyl ester. 3-Ketoglutaryl-[acp] methyl ester + NADPH + H+ <=> 3-Hydroxyglutaryl-[acp] methyl ester + NADP+ (R10116, EC 1.1.1.100). Catalysed by 3-oxoacyl-[acyl-carrier protein] reductase: Sala_0555, Sala_0879, Sala_0880, Sala_0882, Sala_0883, Sala_1855, Sala_1896.
Step 4: 3-Hydroxyglutaryl-[acp] methyl ester <=> Enoylglutaryl-[acp] methyl ester. 3-Hydroxyglutaryl-[acp] methyl ester <=> Enoylglutaryl-[acp] methyl ester + H2O (R10117, EC 4.2.1.59). Catalysed by 3-hydroxyacyl-[acyl-carrier-protein] dehydratase: Sala_1950.
Step 5: Enoylglutaryl-[acp] methyl ester <=> Glutaryl-[acp] methyl ester. Enoylglutaryl-[acp] methyl ester + NADPH + H+ <=> Glutaryl-[acp] methyl ester + NADP+ (R10118, EC 1.3.1.10). Catalysed by enoyl-[acyl-carrier protein] reductase I: Sala_0657.
Step 6: Glutaryl-[acp] methyl ester <=> 3-Ketopimeloyl-[acp] methyl ester. Glutaryl-[acp] methyl ester + Malonyl-[acyl-carrier protein] <=> 3-Ketopimeloyl-[acp] methyl ester + CO2 + Acyl-carrier protein (R10119, EC 2.3.1.179). Catalysed by 3-oxoacyl-[acyl-carrier-protein] synthase II: Sala_0281.
Step 7: 3-Ketopimeloyl-[acp] methyl ester <=> 3-Hydroxypimeloyl-[acp] methyl ester. 3-Ketopimeloyl-[acp] methyl ester + NADPH + H+ <=> 3-Hydroxypimeloyl-[acp] methyl ester + NADP+ (R10120, EC 1.1.1.100). Catalysed by 3-oxoacyl-[acyl-carrier protein] reductase: Sala_0555, Sala_0879, Sala_0880, Sala_0882, Sala_0883, Sala_1855, Sala_1896.
Step 8: 3-Hydroxypimeloyl-[acp] methyl ester <=> Enoylpimeloyl-[acp] methyl ester. 3-Hydroxypimeloyl-[acp] methyl ester <=> Enoylpimeloyl-[acp] methyl ester + H2O (R10121, EC 4.2.1.59). Catalysed by 3-hydroxyacyl-[acyl-carrier-protein] dehydratase: Sala_1950.
Step 9: Enoylpimeloyl-[acp] methyl ester <=> Pimeloyl-[acyl-carrier protein] methyl ester. Enoylpimeloyl-[acp] methyl ester + NADPH + H+ <=> Pimeloyl-[acyl-carrier protein] methyl ester + NADP+ (R10122, EC 1.3.1.10). Catalysed by enoyl-[acyl-carrier protein] reductase I: Sala_0657.
Step 10: Pimeloyl-[acyl-carrier protein] methyl ester <=> Pimeloyl-[acyl-carrier protein]. Reaction R09725. No gene is listed for this step.

[Reaction sequence 60 (genes listed for only part of it)]
Step 1: L-Leucine <=> 4-Methyl-2-oxopentanoate. L-Leucine + 2-Oxoglutarate <=> 4-Methyl-2-oxopentanoate + L-Glutamate (R01090, EC 2.6.1.42). Catalysed by branched-chain amino acid aminotransferase: Sala_0047.
Step 2: 4-Methyl-2-oxopentanoate + Enzyme N6-(lipoyl)lysine => [Dihydrolipoyllysine-residue (2-methylpropanoyl)transferase] S-(3-methylbutanoyl)dihydrolipoyllysine. 4-Methyl-2-oxopentanoate + Thiamin diphosphate <=> 3-Methyl-1-hydroxybutyl-ThPP + CO2 (R07601, EC 1.2.4.4). Catalysed by 2-oxoisovalerate dehydrogenase E1 component subunit alpha: Sala_1331; 2-oxoisovalerate dehydrogenase E1 component subunit beta: Sala_1330; 2-oxoisovalerate dehydrogenase E1 component: Sala_2962. Then: 3-Methyl-1-hydroxybutyl-ThPP + Enzyme N6-(lipoyl)lysine <=> [Dihydrolipoyllysine-residue (2-methylpropanoyl)transferase] S-(3-methylbutanoyl)dihydrolipoyllysine + Thiamin diphosphate (R07602, EC 1.2.4.4). Catalysed by 2-oxoisovalerate dehydrogenase E1 component subunit alpha: Sala_1331; 2-oxoisovalerate dehydrogenase E1 component subunit beta: Sala_1330; 2-oxoisovalerate dehydrogenase E1 component: Sala_2962.
Step 3: [Dihydrolipoyllysine-residue (2-methylpropanoyl)transferase] S-(3-methylbutanoyl)dihydrolipoyllysine <=> 3-Methylbutanoyl-CoA + Enzyme N6-(dihydrolipoyl)lysine. 3-Methylbutanoyl-CoA + Enzyme N6-(dihydrolipoyl)lysine <=> CoA + [Dihydrolipoyllysine-residue (2-methylpropanoyl)transferase] S-(3-methylbutanoyl)dihydrolipoyllysine (R04097, EC 2.3.1.168). Catalysed by 2-oxoisovalerate dehydrogenase E2 component (dihydrolipoyl transacylase): Sala_1329.
Step 4: Enzyme N6-(dihydrolipoyl)lysine <=> Enzyme N6-(lipoyl)lysine. Reaction R07618 (Sala_0121, Sala_1237, Sala_2225), as in step 6 of reaction sequence 3.
Step 5: From the product of step 3: 3-Methylbutanoyl-CoA <=> 3-Methylcrotonyl-CoA. 3-Methylbutanoyl-CoA + FAD <=> 3-Methylcrotonyl-CoA + FADH2 (R04095, EC 1.3.8.4, 1.3.8.7). Catalysed by acyl-CoA dehydrogenase: Sala_0860, Sala_1241, Sala_1247, Sala_1692, Sala_1859, Sala_2313, Sala_3074, Sala_3077; isovaleryl-CoA dehydrogenase: Sala_1529.
Step 6: 3-Methylcrotonyl-CoA <=> 3-Methylglutaconyl-CoA. ATP + 3-Methylcrotonyl-CoA + HCO3- <=> ADP + Orthophosphate + 3-Methylglutaconyl-CoA (R04138, EC 6.4.1.4). Catalysed by 3-methylcrotonyl-CoA carboxylase alpha subunit: Sala_1533; 3-methylcrotonyl-CoA carboxylase beta subunit: Sala_1532.
Step 7: 3-Methylglutaconyl-CoA <=> (S)-3-Hydroxy-3-methylglutaryl-CoA. Reaction R02085. No gene is listed for this step.
Step 8: (S)-3-Hydroxy-3-methylglutaryl-CoA <=> Acetoacetate. Reaction R01360. No gene is listed for this step.

[Reaction sequence 61 (genes listed for only part of it)]
Step 1: L-Glutamyl-tRNA(Glu) <=> (S)-4-Amino-5-oxopentanoate. Reaction R04109. No gene is listed for this step.
Step 2: (S)-4-Amino-5-oxopentanoate <=> 5-Aminolevulinate. Reaction R02272 (Sala_1119), as in step 3 of reaction sequence 53.
Step 3: 5-Aminolevulinate <=> Porphobilinogen. Reaction R00036 (Sala_2737), as in step 4 of reaction sequence 53.
Step 4: Porphobilinogen <=> Hydroxymethylbilane. Reaction R00084 (Sala_2876), as in step 5 of reaction sequence 53.
Step 5: Hydroxymethylbilane <=> Uroporphyrinogen III. Reaction R03165 (Sala_2877), as in step 6 of reaction sequence 53.
Step 6: Uroporphyrinogen III <=> Precorrin 2. 2 S-Adenosyl-L-methionine + Uroporphyrinogen III <=> 2 S-Adenosyl-L-homocysteine + Precorrin 2 (R03194, EC 2.1.1.107). Catalysed by uroporphyrin-III C-methyltransferase / precorrin-2 dehydrogenase / sirohydrochlorin ferrochelatase: Sala_0204; uroporphyrin-III C-methyltransferase: Sala_0772, Sala_1269.
Step 7: Precorrin 2 <=> Sirohydrochlorin. Precorrin 2 + NAD+ <=> Sirohydrochlorin + NADH + H+ (R03947, EC 1.3.1.76). Catalysed by uroporphyrin-III C-methyltransferase / precorrin-2 dehydrogenase / sirohydrochlorin ferrochelatase: Sala_0204.
Step 8: Sirohydrochlorin <=> Siroheme. Siroheme + 2 H+ <=> Fe2+ + Sirohydrochlorin (R02864, EC 4.99.1.4). Catalysed by uroporphyrin-III C-methyltransferase / precorrin-2 dehydrogenase / sirohydrochlorin ferrochelatase: Sala_0204.

[Reaction sequence 62]
Step 1: L-Glutamine <=> Carbamoyl phosphate. 2 ATP + L-Glutamine + HCO3- + H2O <=> 2 ADP + Orthophosphate + L-Glutamate + Carbamoyl phosphate (R00575, EC 6.3.5.5). Catalysed by carbamoyl-phosphate synthase large subunit: Sala_0985; carbamoyl-phosphate synthase small subunit: Sala_0983.
Step 2: Carbamoyl phosphate <=> N-Carbamoyl-L-aspartate. Carbamoyl phosphate + L-Aspartate <=> Orthophosphate + N-Carbamoyl-L-aspartate (R01397, EC 2.1.3.2). Catalysed by aspartate carbamoyltransferase catalytic subunit: Sala_0924.
Step 3: N-Carbamoyl-L-aspartate <=> (S)-Dihydroorotate. (S)-Dihydroorotate + H2O <=> N-Carbamoyl-L-aspartate (R01993, EC 3.5.2.3). Catalysed by dihydroorotase: Sala_0923, Sala_1427.
Step 4: (S)-Dihydroorotate <=> Orotate. (S)-Dihydroorotate + Quinone <=> Orotate + Hydroquinone (R01868, EC 1.3.5.2). Catalysed by dihydroorotate dehydrogenase: Sala_0680.
Step 5: Orotate + 5-Phospho-alpha-D-ribose 1-diphosphate <=> Orotidine 5'-phosphate. Orotidine 5'-phosphate + Diphosphate <=> Orotate + 5-Phospho-alpha-D-ribose 1-diphosphate (R01870, EC 2.4.2.10). Catalysed by orotate phosphoribosyltransferase: Sala_1406.
Step 6: Orotidine 5'-phosphate <=> UMP. Orotidine 5'-phosphate <=> UMP + CO2 (R00965, EC 4.1.1.23). Catalysed by orotidine-5'-phosphate decarboxylase: Sala_1066.

[Reaction sequence 63 (genes listed for only part of it)]
Step 1: Chorismate <=> 4-Hydroxybenzoate. Reaction R01302. No gene is listed for this step.
Step 2: 4-Hydroxybenzoate + all-trans-Polyprenyl diphosphate <=> 4-Hydroxy-3-polyprenylbenzoate. all-trans-Polyprenyl diphosphate + 4-Hydroxybenzoate <=> 4-Hydroxy-3-polyprenylbenzoate + Diphosphate (R05000, EC 2.5.1.39). Catalysed by 4-hydroxybenzoate polyprenyltransferase: Sala_2271.
Step 3: 4-Hydroxy-3-polyprenylbenzoate <=> 2-Polyprenylphenol. Reaction R04985. No gene is listed for this step.
Step 4: 2-Polyprenylphenol <=> 2-Polyprenyl-6-hydroxyphenol. Reaction R08768. No gene is listed for this step.
Step 5: 2-Polyprenyl-6-hydroxyphenol <=> 2-Polyprenyl-6-methoxyphenol. 2-Polyprenyl-6-hydroxyphenol + S-Adenosyl-L-methionine <=> 2-Polyprenyl-6-methoxyphenol + S-Adenosyl-L-homocysteine (R08769, EC 2.1.1.222). Catalysed by 2-polyprenyl-6-hydroxyphenyl methylase / 3-demethylubiquinone-9 3-methyltransferase: Sala_2143.
Step 6: 2-Polyprenyl-6-methoxyphenol <=> 2-Methoxy-6-all-trans-polyprenyl-1,4-benzoquinol. 2-Polyprenyl-6-methoxyphenol + Oxygen <=> 2-Methoxy-6-all-trans-polyprenyl-1,4-benzoquinol + H2O (R12658, EC 1.14.13.-). Catalysed by 2-octaprenyl-6-methoxyphenol hydroxylase: Sala_2668.
Step 7: 2-Methoxy-6-all-trans-polyprenyl-1,4-benzoquinol <=> 5-Methoxy-2-methyl-3-(all-trans-polyprenyl)benzene-1,4-diol. S-Adenosyl-L-methionine + 2-Methoxy-6-all-trans-polyprenyl-1,4-benzoquinol <=> S-Adenosyl-L-homocysteine + 5-Methoxy-2-methyl-3-(all-trans-polyprenyl)benzene-1,4-diol (R09737, EC 2.1.1.201). Catalysed by demethylmenaquinone methyltransferase / 2-methoxy-6-polyprenyl-1,4-benzoquinol methylase: Sala_3186.
Step 8: 5-Methoxy-2-methyl-3-(all-trans-polyprenyl)benzene-1,4-diol <=> 3-Demethylubiquinol. 5-Methoxy-2-methyl-3-(all-trans-polyprenyl)benzene-1,4-diol + Reduced acceptor + Oxygen <=> 3-Demethylubiquinol + Acceptor + H2O (R12067, EC 1.14.99.60). Catalysed by 3-demethoxyubiquinol 3-hydroxylase: Sala_0572.
Step 9: 3-Demethylubiquinol <=> Ubiquinol. S-Adenosyl-L-methionine + 3-Demethylubiquinol <=> S-Adenosyl-L-homocysteine + Ubiquinol (R12657, EC 2.1.1.64). Catalysed by 2-polyprenyl-6-hydroxyphenyl methylase / 3-demethylubiquinone-9 3-methyltransferase: Sala_2143.

[Reaction sequence 64 (genes listed for only part of it)]
Step 1: L-Tryptophan <=> L-Formylkynurenine. L-Tryptophan + Oxygen <=> L-Formylkynurenine (R00678, EC 1.13.11.11). Catalysed by tryptophan 2,3-dioxygenase: Sala_1391.
Step 2: L-Formylkynurenine <=> L-Kynurenine. L-Formylkynurenine + H2O <=> Formate + L-Kynurenine (R01959, EC 3.5.1.9). Catalysed by arylformamidase: Sala_0511; arylformamidase: Sala_1390.
Step 3: L-Kynurenine <=> 3-Hydroxy-L-kynurenine. Reaction R01960. No gene is listed for this step.
Step 4: 3-Hydroxy-L-kynurenine <=> 3-Hydroxyanthranilate. 3-Hydroxy-L-kynurenine + H2O <=> 3-Hydroxyanthranilate + L-Alanine (R02668, EC 3.7.1.3). Catalysed by kynureninase: Sala_1389.
Step 5: 3-Hydroxyanthranilate <=> 2-Amino-3-carboxymuconate semialdehyde. Reaction R02665. No gene is listed for this step.
Step 6: 2-Amino-3-carboxymuconate semialdehyde <=> Quinolinate. Quinolinate + H2O <=> 2-Amino-3-carboxymuconate semialdehyde (R04293). Non-enzymatic.
Step 7: Quinolinate <=> Nicotinate D-ribonucleotide. Reaction R03348 (Sala_1150), as in step 3 of reaction sequence 23.
Step 8: Nicotinate D-ribonucleotide <=> Deamino-NAD+. Reaction R03005 (Sala_0578), as in step 4 of reaction sequence 23.
Step 9: Deamino-NAD+ <=> NAD+. Reaction R00189 (Sala_2943), as in step 5 of reaction sequence 23.

[Reaction sequence 65 (genes listed for only part of it)]
Step 1: D-Erythrose 4-phosphate <=> 4-Phospho-D-erythronate. Reaction R01825. No gene is listed for this step.
Step 2: 4-Phospho-D-erythronate <=> 2-Oxo-3-hydroxy-4-phosphobutanoate. Reaction R04210. No gene is listed for this step.
Step 3: 2-Oxo-3-hydroxy-4-phosphobutanoate <=> O-Phospho-4-hydroxy-L-threonine. O-Phospho-4-hydroxy-L-threonine + 2-Oxoglutarate <=> 2-Oxo-3-hydroxy-4-phosphobutanoate + L-Glutamate (R05085, EC 2.6.1.52). Catalysed by phosphoserine aminotransferase: Sala_0617.
Step 4: O-Phospho-4-hydroxy-L-threonine <=> 2-Amino-3-oxo-4-phosphonooxybutyrate. O-Phospho-4-hydroxy-L-threonine + NAD+ <=> 2-Amino-3-oxo-4-phosphonooxybutyrate + NADH + H+ (R05681, EC 1.1.1.262). Catalysed by 4-hydroxythreonine-4-phosphate dehydrogenase: Sala_1477.
Step 5: 2-Amino-3-oxo-4-phosphonooxybutyrate <=> 3-Amino-2-oxopropyl phosphate. 2-Amino-3-oxo-4-phosphonooxybutyrate <=> 3-Amino-2-oxopropyl phosphate + CO2 (R07406, EC 1.1.1.262). Catalysed by 4-hydroxythreonine-4-phosphate dehydrogenase: Sala_1477.
Step 6: 3-Amino-2-oxopropyl phosphate <=> Pyridoxine phosphate. 3-Amino-2-oxopropyl phosphate + 1-Deoxy-D-xylulose 5-phosphate <=> Pyridoxine phosphate + Orthophosphate + 2 H2O (R05838, EC 2.6.99.2). Catalysed by pyridoxine 5-phosphate synthase: Sala_1407.
Step 7: Pyridoxine phosphate <=> Pyridoxal phosphate. Pyridoxine phosphate + Oxygen <=> Hydrogen peroxide + Pyridoxal phosphate (R00278, EC 1.4.3.5). Catalysed by pyridoxamine 5'-phosphate oxidase: Sala_0654.

[Reaction sequence 66 (genes listed for only part of it)]
Step 1: Oxaloacetate + Propanoyl-CoA <=> 2-Methylcitrate. Reaction R00931. No gene is listed for this step.
Step 2: 2-Methylcitrate <=> 2-Methyl-trans-aconitate. Reaction R11263. No gene is listed for this step.
Step 3: 2-Methyl-trans-aconitate <=> (Z)-But-2-ene-1,2,3-tricarboxylate. Reaction R11264. No gene is listed for this step.
Step 4: (Z)-But-2-ene-1,2,3-tricarboxylate <=> (2S,3R)-3-Hydroxybutane-1,2,3-tricarboxylate. (2S,3R)-3-Hydroxybutane-1,2,3-tricarboxylate <=> (Z)-But-2-ene-1,2,3-tricarboxylate + H2O (R04425, EC 4.2.1.99). Catalysed by aconitate hydratase A / 2-methylisocitrate dehydratase: Sala_2096.
Step 5: (2S,3R)-3-Hydroxybutane-1,2,3-tricarboxylate <=> Succinate. (2S,3R)-3-Hydroxybutane-1,2,3-tricarboxylate <=> Pyruvate + Succinate (R00409, EC 4.1.3.30). Catalysed by isocitrate/methylisocitrate lyase: Sala_0943.
Step 6: Succinate <=> Fumarate. Reaction R02164 (Sala_3032, Sala_2234, Sala_3030, Sala_3031), as in step 8 of reaction sequence 3.
Step 7: Fumarate <=> (S)-Malate. Reaction R01082 (Sala_0374, Sala_3152), as in step 9 of reaction sequence 3.
Step 8: (S)-Malate <=> Oxaloacetate. Reaction R00342 (Sala_2230), as in step 10 of reaction sequence 3.

[Reaction sequence 67 (genes listed for only part of it)]
Step 1: D-Glucuronate <=> D-Fructuronate (R01482, EC 5.3.1.12). Catalysed by glucuronate isomerase: Sala_3046.
Step 2: D-Fructuronate <=> D-Mannonate. D-Mannonate + NAD+ <=> D-Fructuronate + NADH + H+ (R02454, EC 1.1.1.57). Catalysed by fructuronate reductase: Sala_3047.
Step 3: D-Mannonate <=> 2-Dehydro-3-deoxy-D-gluconate. Reaction R05606. No gene is listed for this step.
Step 4: 2-Dehydro-3-deoxy-D-gluconate <=> 2-Dehydro-3-deoxy-6-phospho-D-gluconate. ATP + 2-Dehydro-3-deoxy-D-gluconate <=> ADP + 2-Dehydro-3-deoxy-6-phospho-D-gluconate (R01541, EC 2.7.1.45). Catalysed by 2-dehydro-3-deoxygluconokinase: Sala_3036.
Step 5: 2-Dehydro-3-deoxy-6-phospho-D-gluconate <=> Pyruvate + D-Glyceraldehyde 3-phosphate. 2-Dehydro-3-deoxy-6-phospho-D-gluconate <=> D-Glyceraldehyde 3-phosphate + Pyruvate (R05605, EC 4.1.2.14). Catalysed by 2-dehydro-3-deoxyphosphogluconate aldolase / (4S)-4-hydroxy-2-oxoglutarate aldolase: Sala_0192.

[Reaction sequence 68 (genes listed for only part of it)]
Step 1: L-Tyrosine <=> 3-(4-Hydroxyphenyl)pyruvate. L-Tyrosine + 2-Oxoglutarate <=> 3-(4-Hydroxyphenyl)pyruvate + L-Glutamate (R00734, EC 2.6.1.1, 2.6.1.9). Catalysed by aspartate aminotransferase: Sala_0172; histidinol-phosphate aminotransferase: Sala_2887.
Step 2: 3-(4-Hydroxyphenyl)pyruvate <=> Homogentisate. 3-(4-Hydroxyphenyl)pyruvate + Oxygen <=> Homogentisate + CO2 (R02521, EC 1.13.11.27). Catalysed by 4-hydroxyphenylpyruvate dioxygenase: Sala_3119.
Step 3: Homogentisate <=> 4-Maleylacetoacetate. Reaction R02519. No gene is listed for this step.
Step 4: 4-Maleylacetoacetate <=> 4-Fumarylacetoacetate (R03181, EC 5.2.1.2). Catalysed by maleylacetoacetate isomerase: Sala_1376.
Step 5: 4-Fumarylacetoacetate <=> Acetoacetate + Fumarate. Acetoacetate + Fumarate <=> 4-Fumarylacetoacetate + H2O (R01364, EC 3.7.1.2). Catalysed by fumarylacetoacetate (FAA) hydrolase: Sala_1124.

[Reaction sequence 69]
Step 1: Sulfate <=> Adenylyl sulfate. ATP + Sulfate <=> Diphosphate + Adenylyl sulfate (R00529, EC 2.7.7.4). Catalysed by bifunctional enzyme CysN/CysC: Sala_1526; sulfate adenylyltransferase subunit 2: Sala_1527.
Step 2: Adenylyl sulfate <=> 3'-Phosphoadenylyl sulfate. ATP + Adenylyl sulfate <=> ADP + 3'-Phosphoadenylyl sulfate (R00509, EC 2.7.1.25). Catalysed by bifunctional enzyme CysN/CysC: Sala_1526.
Step 3: 3'-Phosphoadenylyl sulfate <=> Sulfite. Thioredoxin + 3'-Phosphoadenylyl sulfate <=> Thioredoxin disulfide + Sulfite + Adenosine 3',5'-bisphosphate (R02021, EC 1.8.4.8). Catalysed by phosphoadenosine phosphosulfate reductase: Sala_0768.
Step 4: Sulfite <=> Hydrogen sulfide. Hydrogen sulfide + 3 NADP+ + 3 H2O <=> Sulfite + 3 NADPH + 3 H+ (R00858, EC 1.8.1.2). Catalysed by sulfite reductase (NADPH) hemoprotein beta-component: Sala_0770.

[Reaction sequence 70 (genes listed for only part of it)]
Step 1: D-Galacturonate <=> D-Tagaturonate (R01983, EC 5.3.1.12). Catalysed by glucuronate isomerase: Sala_3046.
Step 2: D-Tagaturonate <=> D-Altronate. Reaction R02555. No gene is listed for this step.
Step 3: D-Altronate <=> 2-Dehydro-3-deoxy-D-gluconate. D-Altronate <=> 2-Dehydro-3-deoxy-D-gluconate + H2O (R01540, EC 4.2.1.7). Catalysed by altronate hydrolase: Sala_3043.
Step 4: 2-Dehydro-3-deoxy-D-gluconate <=> 2-Dehydro-3-deoxy-6-phospho-D-gluconate. Reaction R01541 (Sala_3036), as in step 4 of reaction sequence 67.
Step 5: 2-Dehydro-3-deoxy-6-phospho-D-gluconate <=> Pyruvate + D-Glyceraldehyde 3-phosphate. Reaction R05605 (Sala_0192), as in step 5 of reaction sequence 67.

[Reaction sequence 71 (genes listed for only part of it)]
Step 1: AMP <=> IMP. Reaction R00181. No gene is listed for this step.
Step 2: IMP <=> Inosine. IMP + H2O <=> Inosine + Orthophosphate (R01126, EC 3.1.3.5). Catalysed by 5'/3'-nucleotidase: Sala_0721.
Step 3: From the substrate of step 1: AMP <=> Adenosine. AMP + H2O <=> Adenosine + Orthophosphate (R00183, EC 3.1.3.5). Catalysed by 5'/3'-nucleotidase: Sala_0721.
Step 4: Adenosine <=> Inosine. Adenosine + H2O <=> Inosine + Ammonia (R01560, EC 3.5.4.4). Catalysed by purine-nucleoside/S-methyl-5'-thioadenosine phosphorylase / adenosine deaminase: Sala_0485.
Step 5: Inosine <=> Hypoxanthine. Inosine + Orthophosphate <=> Hypoxanthine + alpha-D-Ribose 1-phosphate (R01863, EC 2.4.2.1). Catalysed by purine-nucleoside/S-methyl-5'-thioadenosine phosphorylase / adenosine deaminase: Sala_0485.
Step 6: Hypoxanthine <=> Xanthine. Reaction R01768 or R01769. No gene is listed for this step.
Step 7: Xanthine <=> Urate. Reaction R02103 or R02107. No gene is listed for this step.

[Reaction sequence 72 (genes listed for only part of it)]
Step 1: Glycine + NAD+ <=> ADP-5-ethyl-4-methylthiazole-2-carboxylate. Reaction R12026. No gene is listed for this step.
Step 2: ADP-5-ethyl-4-methylthiazole-2-carboxylate <=> 2-(2-Carboxy-4-methylthiazol-5-yl)ethyl phosphate. Reaction R10711. No gene is listed for this step.
Step 3: New starting compound: Aminoimidazole ribotide <=> 4-Amino-2-methyl-5-(phosphooxymethyl)pyrimidine. Aminoimidazole ribotide + S-Adenosyl-L-methionine <=> 4-Amino-2-methyl-5-(phosphooxymethyl)pyrimidine + 5'-Deoxyadenosine + L-Methionine + Formate + CO (R03472, EC 4.1.99.17). Catalysed by phosphomethylpyrimidine synthase: Sala_2370.
Step 4: 4-Amino-2-methyl-5-(phosphooxymethyl)pyrimidine <=> 4-Amino-5-hydroxymethyl-2-methylpyrimidine diphosphate. ATP + 4-Amino-2-methyl-5-(phosphooxymethyl)pyrimidine <=> ADP + 4-Amino-5-hydroxymethyl-2-methylpyrimidine diphosphate (R04509, EC 2.7.4.7). Catalysed by hydroxymethylpyrimidine/phosphomethylpyrimidine kinase: Sala_0962.
Step 5: 4-Amino-5-hydroxymethyl-2-methylpyrimidine diphosphate + 2-(2-Carboxy-4-methylthiazol-5-yl)ethyl phosphate <=> Thiamin monophosphate. 4-Amino-5-hydroxymethyl-2-methylpyrimidine diphosphate + 2-(2-Carboxy-4-methylthiazol-5-yl)ethyl phosphate <=> Thiamin monophosphate + Diphosphate + CO2 (R10712, EC 2.5.1.3). Catalysed by thiamine-phosphate pyrophosphorylase: Sala_1315, Sala_3023.
Step 6: Thiamin monophosphate <=> Thiamin diphosphate. ATP + Thiamin monophosphate <=> ADP + Thiamin diphosphate (R00617, EC 2.7.4.16). Catalysed by thiamine-monophosphate kinase: Sala_2024.

[Reaction sequence 73]
Step 1: Chorismate <=> Prephenate (R01715, EC 5.4.99.5). Catalysed by chorismate mutase: Sala_0513.
Step 2: Prephenate <=> Phenylpyruvate. Prephenate <=> Phenylpyruvate + H2O + CO2 (R01373, EC 4.2.1.51). Catalysed by prephenate dehydratase: Sala_0622.
Step 3: Phenylpyruvate <=> L-Phenylalanine. L-Phenylalanine + 2-Oxoglutarate <=> Phenylpyruvate + L-Glutamate (R00694, EC 2.6.1.1, 2.6.1.9). Catalysed by aspartate aminotransferase: Sala_0172; histidinol-phosphate aminotransferase: Sala_2887.

[Reaction sequence 74 (genes listed for only part of it)]
Step 1: Tetrahydrofolate <=> 5,10-Methylenetetrahydrofolate. 5,10-Methylenetetrahydrofolate + Glycine + H2O <=> Tetrahydrofolate + L-Serine (R00945, EC 2.1.2.1). Catalysed by glycine hydroxymethyltransferase: Sala_0791.
Step 2: 5,10-Methylenetetrahydrofolate <=> 5,10-Methenyltetrahydrofolate. 5,10-Methylenetetrahydrofolate + NADP+ <=> 5,10-Methenyltetrahydrofolate + NADPH (R01220, EC 1.5.1.5). Catalysed by methylenetetrahydrofolate dehydrogenase (NADP+) / methenyltetrahydrofolate cyclohydrolase: Sala_3097.
Step 3: 5,10-Methenyltetrahydrofolate <=> 10-Formyltetrahydrofolate. 5,10-Methenyltetrahydrofolate + H2O <=> 10-Formyltetrahydrofolate + H+ (R01655, EC 3.5.4.9). Catalysed by methylenetetrahydrofolate dehydrogenase (NADP+) / methenyltetrahydrofolate cyclohydrolase: Sala_3097.
Step 4: 10-Formyltetrahydrofolate <=> Tetrahydrofolate. Reaction R00943. No gene is listed for this step.

[Reaction sequence 75 (genes listed for only part of it)]
Step 1: L-Valine <=> 3-Methyl-2-oxobutanoic acid. Reaction R01214 (Sala_0047), as in step 5 of reaction sequence 4.
Step 2: 3-Methyl-2-oxobutanoic acid <=> 2-Dehydropantoate. 5,10-Methylenetetrahydrofolate + 3-Methyl-2-oxobutanoic acid + H2O <=> Tetrahydrofolate + 2-Dehydropantoate (R01226, EC 2.1.2.11). Catalysed by 3-methyl-2-oxobutanoate hydroxymethyltransferase: Sala_2206.
Step 3: 2-Dehydropantoate <=> (R)-Pantoate. Reaction R02472. No gene is listed for this step.
Step 4: New starting compound: L-Aspartate <=> beta-Alanine. Reaction R00489. No gene is listed for this step.
Step 5: (R)-Pantoate + beta-Alanine <=> Pantothenate. ATP + (R)-Pantoate + beta-Alanine <=> AMP + Diphosphate + Pantothenate (R02473, EC 6.3.2.1). Catalysed by pantoate--beta-alanine ligase: Sala_3003.

[Reaction sequence 76]
Step 1: Phosphoenolpyruvate <=> Oxaloacetate. Orthophosphate + Oxaloacetate <=> H2O + Phosphoenolpyruvate + CO2 (R00345, EC 4.1.1.31). Catalysed by phosphoenolpyruvate carboxylase: Sala_3081.
Step 2: Oxaloacetate <=> L-Aspartate. L-Aspartate + 2-Oxoglutarate <=> Oxaloacetate + L-Glutamate (R00355, EC 2.6.1.1). Catalysed by aspartate aminotransferase: Sala_0172.
Step 3: L-Aspartate <=> Oxaloacetate. Reaction R00355 (Sala_0172), as in step 2 of reaction sequence 76.
Step 4: Oxaloacetate <=> Phosphoenolpyruvate. Reaction R00341 (Sala_2046), as in step 1 of reaction sequence 9.

[Reaction sequence 77 (genes listed for only part of it)]
Step 1: Pyruvate <=> (R)-2-Methylmalate. Reaction R07399. No gene is listed for this step.
Step 2: (R)-2-Methylmalate <=> 2-Methylmaleate. (R)-2-Methylmalate <=> 2-Methylmaleate + H2O (R03896, EC 4.2.1.35). Catalysed by 3-isopropylmalate/(R)-2-methylmalate dehydratase large subunit: Sala_2129; 3-isopropylmalate/(R)-2-methylmalate dehydratase small subunit: Sala_2131.
Step 3: 2-Methylmaleate <=> D-erythro-3-Methylmalate. 2-Methylmaleate + H2O <=> D-erythro-3-Methylmalate (R03898, EC 4.2.1.35). Catalysed by 3-isopropylmalate/(R)-2-methylmalate dehydratase large subunit: Sala_2129; 3-isopropylmalate/(R)-2-methylmalate dehydratase small subunit: Sala_2131.
Step 4: D-erythro-3-Methylmalate <=> 2-Oxobutanoate. 2-Oxobutanoate + CO2 + NADH + H+ <=> D-erythro-3-Methylmalate + NAD+ (R00994, EC 1.1.1.85). Catalysed by 3-isopropylmalate dehydrogenase: Sala_1085.

[Reaction sequence 78 (genes listed for only part of it)]
Step 1: L-Arginine <=> N2-Succinyl-L-arginine. Succinyl-CoA + L-Arginine <=> CoA + N2-Succinyl-L-arginine (R00832, EC 2.3.1.109). Catalysed by arginine N-succinyltransferase: Sala_1940.
Step 2: N2-Succinyl-L-arginine <=> N2-Succinyl-L-ornithine. N2-Succinyl-L-arginine + 2 H2O <=> N2-Succinyl-L-ornithine + CO2 + 2 Ammonia (R04189, EC 3.5.3.23). Catalysed by succinylarginine dihydrolase: Sala_1941.
Step 3: N2-Succinyl-L-ornithine <=> N-Succinyl-L-glutamate 5-semialdehyde. Reaction R04217. No gene is listed for this step.
Step 4: N-Succinyl-L-glutamate 5-semialdehyde <=> N-Succinyl-L-glutamate. N-Succinyl-L-glutamate 5-semialdehyde + NAD+ + H2O <=> N-Succinyl-L-glutamate + NADH + H+ (R05049, EC 1.2.1.71). Catalysed by succinylglutamic semialdehyde dehydrogenase: Sala_0773.
Step 5: N-Succinyl-L-glutamate <=> L-Glutamate. Reaction R00411. No gene is listed for this step.

[Reaction sequence 79 (genes listed for only part of it)]
Step 1: 5-(2-Hydroxyethyl)-4-methylthiazole <=> 4-Methyl-5-(2-phosphooxyethyl)thiazole. Reaction R04448. No gene is listed for this step.
Step 2: New starting compound: 4-Amino-5-hydroxymethyl-2-methylpyrimidine <=> 4-Amino-2-methyl-5-(phosphooxymethyl)pyrimidine. ATP + 4-Amino-5-hydroxymethyl-2-methylpyrimidine <=> ADP + 4-Amino-2-methyl-5-(phosphooxymethyl)pyrimidine (R03471, EC 2.7.1.49). Catalysed by hydroxymethylpyrimidine/phosphomethylpyrimidine kinase: Sala_0962.
Step 3: 4-Amino-2-methyl-5-(phosphooxymethyl)pyrimidine <=> 4-Amino-5-hydroxymethyl-2-methylpyrimidine diphosphate. Reaction R04509 (Sala_0962), as in step 4 of reaction sequence 72.
Step 4: 4-Amino-5-hydroxymethyl-2-methylpyrimidine diphosphate + 4-Methyl-5-(2-phosphooxyethyl)thiazole <=> Thiamin monophosphate. 4-Amino-5-hydroxymethyl-2-methylpyrimidine diphosphate + 4-Methyl-5-(2-phosphooxyethyl)thiazole <=> Diphosphate + Thiamin monophosphate (R03223, EC 2.5.1.3). Catalysed by thiamine-phosphate pyrophosphorylase: Sala_1315, Sala_3023.

[Reaction sequence 80 (genes listed for only part of it)]
Step 1: Dimethylallyl diphosphate + Isopentenyl diphosphate <=> Geranyl diphosphate. Dimethylallyl diphosphate + Isopentenyl diphosphate <=> Diphosphate + Geranyl diphosphate (R01658, EC 2.5.1.1). Catalysed by farnesyl diphosphate synthase: Sala_2194.
Step 2: Geranyl diphosphate + Isopentenyl diphosphate <=> trans,trans-Farnesyl diphosphate. Geranyl diphosphate + Isopentenyl diphosphate <=> Diphosphate + trans,trans-Farnesyl diphosphate (R02003, EC 2.5.1.10). Catalysed by farnesyl diphosphate synthase: Sala_2194.
Step 3: trans,trans-Farnesyl diphosphate + Isopentenyl diphosphate <=> Geranylgeranyl diphosphate. Reaction R02061. No gene is listed for this step.

[Reaction sequence 81 (genes listed for only part of it)]
Step 1: L-Methionine <=> S-Adenosyl-L-methionine. Orthophosphate + Diphosphate + S-Adenosyl-L-methionine <=> ATP + L-Methionine + H2O (R00177, EC 2.5.1.6). Catalysed by S-adenosylmethionine synthetase: Sala_3139.
Step 2: S-Adenosyl-L-methionine <=> S-Adenosyl-L-homocysteine. Reaction R04858. No gene is listed for this step.
Step 3: S-Adenosyl-L-homocysteine <=> L-Homocysteine. S-Adenosyl-L-homocysteine + H2O <=> Adenosine + L-Homocysteine (R00192, EC 3.13.2.1). Catalysed by adenosylhomocysteinase: Sala_0163.
Step 4: L-Serine + L-Homocysteine <=> L-Cystathionine. Reaction R01290. No gene is listed for this step.

[Reaction sequence 82 (genes listed for only part of it)]
Step 1: D-Galactose <=> alpha-D-Galactose (R10619, EC 5.1.3.3). Catalysed by aldose 1-epimerase: Sala_0738.
Step 2: alpha-D-Galactose <=> alpha-D-Galactose 1-phosphate. Reaction R01092. No gene is listed for this step.
Step 3: alpha-D-Galactose 1-phosphate + UDP-glucose <=> UDP-alpha-D-galactose + D-Glucose 1-phosphate. Reaction R00955. No gene is listed for this step.
Step 4: UDP-alpha-D-galactose <=> UDP-glucose. UDP-glucose <=> UDP-alpha-D-galactose (R00291, EC 5.1.3.2). Catalysed by UDP-glucose 4-epimerase: Sala_1559, Sala_2126.

[Reaction sequence 83 (genes listed for only part of it)]
Step 1: GMP <=> Guanosine. GMP + H2O <=> Guanosine + Orthophosphate (R01227, EC 3.1.3.5). Catalysed by 5'/3'-nucleotidase: Sala_0721.
Step 2: Guanosine <=> Guanine. Guanosine + Orthophosphate <=> Guanine + alpha-D-Ribose 1-phosphate (R02147, EC 2.4.2.1). Catalysed by purine-nucleoside/S-methyl-5'-thioadenosine phosphorylase / adenosine deaminase: Sala_0485.
Step 3: Guanine <=> Xanthine. Reaction R01676. No gene is listed for this step.
Step 4: Xanthine <=> Urate. Reaction R02103 or R02107. No gene is listed for this step.

[Reaction sequence 84 (genes listed for only part of it)]
Step 1: Lycopene <=> delta-Carotene. Reaction R06963. No gene is listed for this step.
Step 2: delta-Carotene <=> alpha-Carotene (R06962, EC 5.5.1.19). Catalysed by lycopene beta-cyclase: Sala_3135.
Step 3: alpha-Carotene <=> Zeinoxanthin. alpha-Carotene + 2 Reduced ferredoxin + H+ + Oxygen <=> Zeinoxanthin + 2 Oxidized ferredoxin + H2O (R07530, EC 1.14.15.24). Catalysed by beta-carotene 3-hydroxylase: Sala_2128.
Step 4: Zeinoxanthin <=> Lutein. Reaction R07531. No gene is listed for this step.

[Reaction sequence 85 (genes listed for only part of it)]
Step 1: UDP-N,N'-diacetylbacillosamine <=> 2,4-Diacetamido-2,4,6-trideoxy-D-mannopyranose. UDP-N,N'-diacetylbacillosamine + H2O <=> UDP + 2,4-Diacetamido-2,4,6-trideoxy-D-mannopyranose (R10187, EC 3.2.1.184). Catalysed by GDP/UDP-N,N'-diacetylbacillosamine 2-epimerase (hydrolysing): Sala_1575.
Step 2: 2,4-Diacetamido-2,4,6-trideoxy-D-mannopyranose <=> N,N'-Diacetyllegionaminate. Reaction R10304. No gene is listed for this step.

Name of this pathway: Metabolic pathways - Sphingopyxis alaskensis
KEGG pathway sal01100
